De Novo Triacylglycerol Biosynthesis TG(18:1(9Z)/20:4(5Z,8Z,11Z,14Z)/22:4(7Z,10Z,13Z,16Z)) (SMP0075308, PW076324)

Organism: Bos taurus
Category: Metabolic

Summary
A triglyceride (TG, triacylglycerol, TAG, or triacylglyceride) is an ester derived from glycerol and three fatty acids. Triglycerides are the main constituents of body fat in humans and other animals, as well as vegetable fat. They are also present in the blood to enable the bidirectional transference of adipose fat and blood glucose from the liver, and are a major component of human skin oils (Wikipedia). De novo biosynthesis of triglycerides is also known as the phosphatidic acid pathway, and it is mainly associated with the liver and adipose tissue. All membrane-localized enzymes are coloured dark green in the image. First, dihydroxyacetone phosphate (or glycerone phosphate) from glycolysis is used by the cytosolic enzyme glycerol-3-phosphate dehydrogenase [NAD(+)] to synthesize sn-glycerol 3-phosphate. Second, the mitochondrial outer membrane enzyme glycerol-3-phosphate acyltransferase esterifies an acyl-group to the sn-1 position of sn-glycerol 3-phosphate to form 1-acyl-sn-glycerol 3-phosphate (lysophosphatidic acid or LPA). The next three steps are localized to the endoplasmic reticulum membrane. The enzyme 1-acyl-sn-glycerol-3-phosphate acyltransferase converts LPA into phosphatidic acid (1,2-diacyl-sn-glycerol 3-phosphate) by esterifying an acyl-group to the sn-2 position of the glycerol backbone. Next, magnesium-dependent phosphatidate phosphatase catalyzes the conversion of phosphatidic acid into diacylglycerol. Last, the enzyme diacylglycerol O-acyltransferase synthesizes triacylglycerol from diacylglycerol and a fatty acyl-CoA.

Proteins
Glycerol-3-phosphate dehydrogenase [NAD(+)], cytoplasmic (GPD1, Q5EA88); Dihydroxyacetone phosphate acyltransferase (GNPAT, A4IF87); Lipin 1 (LPIN1, E1BPE8); Diacylglycerol O-acyltransferase 1 (DGAT1, Q8MK44); 1-acyl-sn-glycerol-3-phosphate acyltransferase alpha (AGPAT1, Q95JH2)

Metabolites
Adrenoyl-CoA; Arachidonyl-CoA; Coenzyme A; DG(18:1(9Z)/20:4(5Z,8Z,11Z,14Z)/0:0); Dihydroxyacetone phosphate; Glycerol 3-phosphate; Hydrogen Ion; LPA(18:1(9Z)/0:0); NAD; NADH; Oleoyl-CoA; PA(18:1(9Z)/20:4(5Z,8Z,11Z,14Z)); Phosphate; TG(18:1(9Z)/20:4(5Z,8Z,11Z,14Z)/22:4(7Z,10Z,13Z,16Z)); Water

Reactions
1. NADH + Dihydroxyacetone phosphate + Hydrogen Ion => NAD + Glycerol 3-phosphate; catalysed by Glycerol-3-phosphate dehydrogenase [NAD(+)], cytoplasmic (GPD1)
2. Oleoyl-CoA + Glycerol 3-phosphate => Coenzyme A + LPA(18:1(9Z)/0:0); catalysed by Dihydroxyacetone phosphate acyltransferase (GNPAT)
3. Transport: LPA(18:1(9Z)/0:0) [Mitochondrial Outer Membrane] => LPA(18:1(9Z)/0:0) [Endoplasmic Reticulum Membrane]
4. LPA(18:1(9Z)/0:0) + Arachidonyl-CoA => Coenzyme A + PA(18:1(9Z)/20:4(5Z,8Z,11Z,14Z)); catalysed by 1-acyl-sn-glycerol-3-phosphate acyltransferase alpha (AGPAT1)
5. PA(18:1(9Z)/20:4(5Z,8Z,11Z,14Z)) + Water => DG(18:1(9Z)/20:4(5Z,8Z,11Z,14Z)/0:0) + Phosphate; catalysed by Lipin 1 (LPIN1)
6. DG(18:1(9Z)/20:4(5Z,8Z,11Z,14Z)/0:0) + Adrenoyl-CoA => Coenzyme A + TG(18:1(9Z)/20:4(5Z,8Z,11Z,14Z)/22:4(7Z,10Z,13Z,16Z)); catalysed by Diacylglycerol O-acyltransferase 1 (DGAT1)

Linked pathways
Glycolysis via Dihydroxyacetone phosphate